Vitamin B12 metabolism in Salmonella enterica subsp enterica serovar Typhimurium str SL1344
Subsystem of AGORA2 Salmonella enterica subsp enterica serovar Typhimurium str SL1344, a genome-scale metabolic model of Salmonella enterica subsp enterica serovar Typhimurium str SL1344, version 2.01. It holds 36 reactions and 31 genes.

- ATP + Cobinamide + H+ <-> Adenosyl cobinamide + triphosphate(5-) in the cytosol. Cobinamide adenyltransferase (EC 2.5.1.17), encoded by SL1344_RS08590. MetaNetX MNXR81868.
- Adenosyl cobinamide + ATP -> Adenosyl cobinamide phosphate + ADP + H+ in the cytosol. Adenosyl cobinamide kinase (EC 2.7.1.156), encoded by SL1344_RS10390 or (SL1344_RS00520 or WP_000951812.1). MetaNetX MNXR81559.
- Adenosyl cobinamide phosphate + GTP + H+ -> Adenosine-GDP-cobinamide + Diphosphate in the cytosol. Adenosyl cobinamide phosphate guanyltransferase (EC 2.7.1.156), encoded by 216597.6.2223_35.peg. MetaNetX MNXR356.
- Adenosine-GDP-cobinamide + N1-(alpha-D-ribosyl)-5,6-dimethylbenzimidazole -> Adenosylcobalamin + GMP + H+ in the cytosol. Adenosylcobalamin 5-phosphate synthase (EC 3.1.3.73), encoded by 216597.6.2222_37.peg. MetaNetX MNXR81563.
- Adenosyl cobinamide + GTP -> Adenosyl cobinamide phosphate + GDP + H+ in the cytosol. Adenosyl cobinamide kinase (GTP) (EC 2.7.1.156), encoded by SL1344_RS10390 or (WP_000951812.1 or SL1344_RS00520). MetaNetX MNXR85460.
- 2 Cob(I)alamin + H+ + NAD+ <-> 2 Cob(II)alamin + NADH in the cytosol. NADH cobIIalamin oxidoreductase (EC 1.16.1.4), encoded by SL1344_RS10565. MetaNetX MNXR84736.
- S-Adenosyl-L-methionine + cobalt-precorrin 3 -> S-Adenosyl-L-homocysteine + cobalt-precorrin 4 in the cytosol. precorrin-3B C17-methyltransferase (EC 2.1.1.131), encoded by 216597.6.2232_9_24.peg or 216597.6.2233_9.peg. MetaNetX MNXR68567.
- S-Adenosyl-L-methionine + Precorrin 1 <-> S-Adenosyl-L-homocysteine + dihydrosirohydrochlorin in the cytosol. S adenosyl L methionine precorrin 1 C methyltransferase, encoded by SL1344_RS17945. MetaNetX MNXR6043.
- S-Adenosyl-L-methionine + Uroporphyrinogen III <-> S-Adenosyl-L-homocysteine + H+ + Precorrin 1 in the cytosol. S adenosyl L methionine uroporphyrinogen III C methyltransferase, encoded by SL1344_RS17945. MetaNetX MNXR5475.
- S-Adenosyl-L-methionine + dihydrosirohydrochlorin -> S-Adenosyl-L-homocysteine + H+ + Precorrin 3 A in the cytosol. precorrin-2 C20-methyltransferase (EC 2.1.1.130), encoded by 216597.6.2229.peg. MetaNetX MNXR4115.
- dihydrosirohydrochlorin + NAD+ -> H+ + NADH + sirohydrochlorin in the cytosol. sirohydrochlorin dehydrogenase (NAD) (EC 1.3.1.76, 2.1.1.107), encoded by 216597.6.3834_1.peg or 216597.6.3834_1.peg. MetaNetX MNXR69898.
- Co2+ + sirohydrochlorin -> cobalt-precorrin 2 + H+ in the cytosol. sirohydrochlorin cobaltochelatase, irreversible (EC 4.99.1.3), encoded by 216597.6.2230_3.peg. MetaNetX MNXR85382.
- Fe2+ + sirohydrochlorin -> 3 H+ + Siroheme in the cytosol. sirohydrochlorin ferrochelatase (EC 2.1.1.107, 1.3.1.76, 4.99.1.4), encoded by SL1344_RS17945 or SL1344_RS10425. MetaNetX MNXR69900.
- S-Adenosyl-L-methionine + cobalt-precorrin 4 -> S-Adenosyl-L-homocysteine + cobalt-precorrin 5 + H+ in the cytosol. precorrin-4 C11-methyltransferase (EC 2.1.1.133), no gene assigned. MetaNetX MNXR68568.
- S-Adenosyl-L-methionine + cobalt-precorrin 5 + H2O -> Acetaldehyde + S-Adenosyl-L-homocysteine + cobalt-precorrin 6 + H+ in the cytosol. precorrin-5 C1-methyltransferase (EC 2.1.1.-), no gene assigned. MetaNetX MNXR68569.
- cobalt-precorrin 6 + H+ + NADPH -> cobalt-dihydro-precorrin 6 + NADP+ in the cytosol. precorrin-6A reductase (EC 1.3.1.54), encoded by 216597.6.2231_15.peg. MetaNetX MNXR82030.
- 2 S-Adenosyl-L-methionine + cobalt-dihydro-precorrin 6 -> 2 S-Adenosyl-L-homocysteine + CO2 + cobalt-precorrin 8 + H+ in the cytosol. precorrin-6Y C5,15-methyltransferase (decarboxylating) (EC 2.1.1.132), encoded by 216597.6.2236_21.peg. MetaNetX MNXR71639.
- cobalt-precorrin 8 <-> Cobyrinate in the cytosol. precorrin-8X methylmutase (EC 5.4.1.2), encoded by 216597.6.2232_9_24.peg or 216597.6.2238_24.peg. MetaNetX MNXR82041.
- 2 ATP + Cobyrinate + 2 L-glutamine + H2O -> 2 ADP + Cob(II)yrinate a,c diamide + 2 L-glutamate + H+ + Diphosphate in the cytosol. Cob(II)yrinate a,c-diamide synthase (glutamine-hydrolysing) (EC 6.3.1.-), encoded by 216597.6.2240_27.peg. MetaNetX MNXR82083.
- 2 Cob(II)yrinate a,c diamide + NADH -> 2 Cob(I)yrinate a,c diamide + H+ + NAD+ in the cytosol. cob(II)yrinic acid a,c-diamide reductase (EC 1.16.8.1), no gene assigned. MetaNetX MNXR71302.
- ATP + Cob(I)yrinate a,c diamide + H+ -> Adenosyl cobyrinate diamide + triphosphate(5-) in the cytosol. cob(I)yrinic acid a,c-diamide adenosyltransferase (EC 2.5.1.17), encoded by 216597.6.1826_31.peg or 216597.6.2255_31.peg or 216597.6.2699_31.peg. MetaNetX MNXR82082.
- Adenosyl cobyrinate diamide + 4 ATP + 4 L-glutamine + 4 H2O -> adenosyl-cobyric acid + 4 ADP + 4 L-glutamate + 4 H+ + 4 phosphate in the cytosol. adenosylcobyric acid synthase (glutamine-hydrolysing) (EC 6.3.5.10), encoded by 216597.6.2224.peg. MetaNetX MNXR81554.
- adenosyl-cobyric acid + 1-Aminopropan-2-ol + ATP -> Adenosyl cobinamide + ADP + H+ + phosphate in the cytosol. adenosylcobinamide-phosphate synthase (EC 6.3.1.10), encoded by 216597.6.1270.peg. MetaNetX MNXR81553.
- adenosyl-cobyric acid + D-1-Aminopropan-2-ol O-phosphate + ATP -> Adenosyl cobinamide phosphate + ADP + H+ + phosphate in the cytosol. adenosylcobinamide-phosphate synthase (EC 6.3.1.10), encoded by 216597.6.2239.peg. MetaNetX MNXR469.
- S-Adenosyl-L-methionine + Cobalt-precorrin-5b -> S-Adenosyl-L-homocysteine + cobalt-precorrin 6 in the cytosol. Precorrin-5 C1-methyltransferase, step 2, encoded by 216597.6.2237_13.peg. MetaNetX MNXR71638.
- 2 S-Adenosyl-L-methionine + Coproporphyrinogen III -> 2 CO2 + 2 5-Deoxyadenosine + 2 L-methionine + Protoporphyrinogen IX in the cytosol. Oxygen Independent coproporphyrinogen-III oxidase (EC 1.3.99.22), encoded by SL1344_RS20575. MetaNetX MNXR1273.
- 3 Fumarate + Protoporphyrinogen IX -> Protoporphyrin + 3 Succinate in the cytosol. protoporphyrinogen oxidase (anaerobic) (EC 1.3.3.4), encoded by SL1344_RS20490. MetaNetX MNXR69778.
- ATP + L-threonine -> ADP + H+ + L-Threonine O-3-phosphate in the cytosol. L threonine kinase (EC 2.7.1.177), no gene assigned. MetaNetX MNXR27465.
- H+ + L-Threonine O-3-phosphate -> D-1-Aminopropan-2-ol O-phosphate + CO2 in the cytosol. threonine-phosphate decarboxylase (EC 4.1.1.81), encoded by 216597.6.705.peg. MetaNetX MNXR5061.
- S-Adenosyl-L-methionine + Precorrin 3B -> S-Adenosyl-L-homocysteine + 3 H+ + Precorrin 4 in the cytosol. precorrin-3B C17-methyltransferase (EC 2.1.1.131), encoded by 216597.6.2232_9_24.peg or 216597.6.2233_9.peg. MetaNetX MNXR4114.
- S-Adenosyl-L-methionine + Precorrin 4 -> S-Adenosyl-L-homocysteine + H+ + Precorrin 5 in the cytosol. precorrin-4 C11-methyltransferase (EC 2.1.1.133), encoded by 216597.6.2234.peg. MetaNetX MNXR4113.
- H+ + NADPH + Precorrin 6A -> NADP+ + Precorrin 6B in the cytosol. precorrin-6A reductase (EC 1.3.1.54), encoded by 216597.6.2231_15.peg. MetaNetX MNXR83575.
- 2 S-Adenosyl-L-methionine + Precorrin 6B -> 2 S-Adenosyl-L-homocysteine + CO2 + 2 H+ + Precorrin 8 in the cytosol. precorrin-6Y C5,15-methyltransferase (decarboxylating) (EC 2.1.1.132), encoded by 216597.6.2235_17.peg. MetaNetX MNXR82040.
- H+ + Precorrin 8 -> Hydrogenobyrinate in the cytosol. precorrin-8X methylmutase (EC 5.4.1.2), encoded by 216597.6.2232_9_24.peg or 216597.6.2238_24.peg. MetaNetX MNXR83577.
- 2 ATP + 2 L-glutamine + H2O + Hydrogenobyrinate -> 2 ADP + 2 L-glutamate + H+ + Hydrogenobyrinate a,c diamide + Diphosphate in the cytosol. Hydrogenobyrinate  <=> Hydrogenobyrinate a,c diamide (EC 6.3.5.9, 6.3.5.11), encoded by 216597.6.2240_27.peg. MetaNetX MNXR69835.
- N1-(5-Phospho-alpha-D-ribosyl)-5,6-dimethylbenzimidazole + H2O -> phosphate + N1-(alpha-D-ribosyl)-5,6-dimethylbenzimidazole in the cytosol. alpha-ribazole 5-phosphate phosphatase (EC 3.1.3.-), encoded by SL1344_RS03250. MetaNetX MNXR4671.